One subsystem of Rectum.out.p_ctg.gfa.seq.fa.len.circular.fa.143 (ParkinsonLab/ChickenGIT_modeling), a genome-scale metabolic model of an organism or community that the file does not name: 33 reactions and 1 gene.

reaction | equation | compartment | EC | gene rule | PMID
Butanoate:CoA ligase (AMP-forming) | ATP + CoA + Butyrate → PPi + H+ + AMP + Butyryl-CoA | cytosol | 6.2.1.2, 6.2.1.3 | Rectum_out_p_ctg_gfa_seq_fa_len_circular_1180293_1178707 | -
Palmitate:CoA ligase (AMP-forming) | ATP + CoA + Palmitate → PPi + H+ + AMP + Palmitoyl-CoA | cytosol | 6.2.1.2, 6.2.1.3 | Rectum_out_p_ctg_gfa_seq_fa_len_circular_1180293_1178707 | -
FACOAL140(ISO) | ATP + CoA + fa1 → PPi + AMP + fa1coa | cytosol | 6.2.1.2, 6.2.1.3 | Rectum_out_p_ctg_gfa_seq_fa_len_circular_1180293_1178707 | -
FACOAL150(anteiso) | ATP + CoA + fa4 → PPi + AMP + fa4coa | cytosol | 6.2.1.2, 6.2.1.3 | Rectum_out_p_ctg_gfa_seq_fa_len_circular_1180293_1178707 | -
FACOAL150(ISO) | ATP + CoA + fa3 → PPi + AMP + fa3coa | cytosol | 6.2.1.2, 6.2.1.3 | Rectum_out_p_ctg_gfa_seq_fa_len_circular_1180293_1178707 | -
FACOAL160(ISO) | ATP + CoA + fa6 → PPi + AMP + fa6coa | cytosol | 6.2.1.2, 6.2.1.3 | Rectum_out_p_ctg_gfa_seq_fa_len_circular_1180293_1178707 | -
FACOAL170(anteiso) | ATP + CoA + fa12 → PPi + AMP + fa12coa | cytosol | 6.2.1.2, 6.2.1.3 | Rectum_out_p_ctg_gfa_seq_fa_len_circular_1180293_1178707 | -
FACOAL170(ISO) | ATP + CoA + fa11 → PPi + AMP + fa11coa | cytosol | 6.2.1.2, 6.2.1.3 | Rectum_out_p_ctg_gfa_seq_fa_len_circular_1180293_1178707 | -
acyl-coenzyme A ligase | ATP + CoA + Myristic acid → PPi + H+ + AMP + Myristoyl-CoA | cytosol | 6.2.1.2, 6.2.1.3 | Rectum_out_p_ctg_gfa_seq_fa_len_circular_1180293_1178707 | -
fatty-acid-CoA ligase (decanoate transport via vectoral Co-A coupling) | ATP [cytosol] + CoA [cytosol] + H+ [extracellular space] + Decanoate [extracellular space] → PPi [cytosol] + 2 H+ [cytosol] + AMP [cytosol] + Decanoyl-CoA [cytosol] | several | 6.2.1.2, 6.2.1.3 | Rectum_out_p_ctg_gfa_seq_fa_len_circular_1180293_1178707 | -
fatty-acid-CoA ligase (dodecanoate transport via vectoral Co-A coupling) | ATP [cytosol] + CoA [cytosol] + H+ [extracellular space] + ddca [extracellular space] → PPi [cytosol] + 2 H+ [cytosol] + AMP [cytosol] + Lauroyl-CoA [cytosol] | several | 6.2.1.2, 6.2.1.3 | Rectum_out_p_ctg_gfa_seq_fa_len_circular_1180293_1178707 | -
fatty-acid-CoA ligase (tetradecanoate transport via vectoral Co-A coupling) | ATP [cytosol] + CoA [cytosol] + H+ [extracellular space] + Myristic acid [extracellular space] → PPi [cytosol] + 2 H+ [cytosol] + AMP [cytosol] + Myristoyl-CoA [cytosol] | several | 6.2.1.2, 6.2.1.3 | Rectum_out_p_ctg_gfa_seq_fa_len_circular_1180293_1178707 | -
fatty-acid-CoA ligase (tetradecenoate transport via vectoral Co-A coupling) | ATP [cytosol] + CoA [cytosol] + H+ [extracellular space] + tetradecenoate [extracellular space] → PPi [cytosol] + H+ [cytosol] + AMP [cytosol] + Tetradecenoyl-CoA [cytosol] | several | 6.2.1.2, 6.2.1.3 | Rectum_out_p_ctg_gfa_seq_fa_len_circular_1180293_1178707 | -
fatty-acid-CoA ligase (hexadecanoate transport via vectoral Co-A coupling) | ATP [cytosol] + CoA [cytosol] + H+ [extracellular space] + Palmitate [extracellular space] → PPi [cytosol] + 2 H+ [cytosol] + AMP [cytosol] + Palmitoyl-CoA [cytosol] | several | 6.2.1.2, 6.2.1.3 | Rectum_out_p_ctg_gfa_seq_fa_len_circular_1180293_1178707 | -
fatty-acid-CoA ligase (hexadecenoate transport via vectoral Co-A coupling) | ATP [cytosol] + CoA [cytosol] + H+ [extracellular space] + hexadecenoate [extracellular space] → PPi [cytosol] + H+ [cytosol] + AMP [cytosol] + Hexadecenoyl-CoA [cytosol] | several | 6.2.1.2, 6.2.1.3 | Rectum_out_p_ctg_gfa_seq_fa_len_circular_1180293_1178707 | -
fatty-acid-CoA ligase (octadecanoate transport via vectoral Co-A coupling) | ATP [cytosol] + CoA [cytosol] + H+ [extracellular space] + ocdca [extracellular space] → PPi [cytosol] + 2 H+ [cytosol] + AMP [cytosol] + strcoa [cytosol] | several | 6.2.1.2, 6.2.1.3 | Rectum_out_p_ctg_gfa_seq_fa_len_circular_1180293_1178707 | -
fatty-acid-CoA ligase (octadecenoate transport via vectoral Co-A coupling) | ATP [cytosol] + CoA [cytosol] + H+ [extracellular space] + octadecenoate [extracellular space] → PPi [cytosol] + H+ [cytosol] + AMP [cytosol] + Octadecenoyl-CoA [cytosol] | several | 6.2.1.2, 6.2.1.3 | Rectum_out_p_ctg_gfa_seq_fa_len_circular_1180293_1178707 | -
fatty-acid-CoA ligase (hexanoate transport via vectoral Co-A coupling) | ATP [cytosol] + CoA [cytosol] + H+ [extracellular space] + Hexanoate [extracellular space] → PPi [cytosol] + 2 H+ [cytosol] + AMP [cytosol] + Hexanoyl-CoA [cytosol] | several | 6.2.1.2, 6.2.1.3 | Rectum_out_p_ctg_gfa_seq_fa_len_circular_1180293_1178707 | -
fatty-acid-CoA ligase (octanoate transport via vectoral Co-A coupling) | ATP [cytosol] + CoA [cytosol] + H+ [extracellular space] + octanoate [extracellular space] → PPi [cytosol] + 2 H+ [cytosol] + AMP [cytosol] + Octanoyl-CoA [cytosol] | several | 6.2.1.2, 6.2.1.3 | Rectum_out_p_ctg_gfa_seq_fa_len_circular_1180293_1178707 | -
octanoyl-CoA ligase | ATP + CoA + octanoate → PPi + H+ + AMP + Octanoyl-CoA | cytosol | 6.2.1.2, 6.2.1.3 | Rectum_out_p_ctg_gfa_seq_fa_len_circular_1180293_1178707 | -
fatty-acid--CoA ligase (octadecynoate) | ATP + CoA + octadecynoate → PPi + AMP + Octadecynoyl-CoA | cytosol | 6.2.1.2, 6.2.1.3 | Rectum_out_p_ctg_gfa_seq_fa_len_circular_1180293_1178707 | -
acyl-coenzyme A ligase | ATP + CoA + ocdca → PPi + H+ + AMP + strcoa | cytosol | 6.2.1.2, 6.2.1.3 | Rectum_out_p_ctg_gfa_seq_fa_len_circular_1180293_1178707 | -
acyl-coenzyme A ligase | ATP + CoA + ddca → PPi + H+ + AMP + Lauroyl-CoA | cytosol | 6.2.1.2, 6.2.1.3 | Rectum_out_p_ctg_gfa_seq_fa_len_circular_1180293_1178707 | -
fatty-acid--CoA ligase (decanoate), peroxisomal | ATP + CoA + Decanoate → PPi + H+ + AMP + Decanoyl-CoA | cytosol | 6.2.1.2, 6.2.1.3 | Rectum_out_p_ctg_gfa_seq_fa_len_circular_1180293_1178707 | -
fatty-acid--CoA ligase (Iso-C16:1) | ATP + CoA + Fatty acid (Iso-C16:1) ⇌ PPi + H+ + AMP + Iso-C16:1 CoA | cytosol | 6.2.1.2, 6.2.1.3 | Rectum_out_p_ctg_gfa_seq_fa_len_circular_1180293_1178707 | -
fatty-acid--CoA ligase (anteiso-C17:1) | ATP + CoA + Fatty acid (Anteiso-C17:1) ⇌ PPi + H+ + AMP + Anteiso-C17:1 CoA | cytosol | 6.2.1.2, 6.2.1.3 | Rectum_out_p_ctg_gfa_seq_fa_len_circular_1180293_1178707 | -
fatty-acid--CoA ligase (Iso-C17:1) | ATP + CoA + Fatty acid (Iso-C17:1) ⇌ PPi + H+ + AMP + Iso-C17:1 CoA | cytosol | 6.2.1.2, 6.2.1.3 | Rectum_out_p_ctg_gfa_seq_fa_len_circular_1180293_1178707 | -
fatty-acid--CoA ligase (Iso-C14:0) | ATP + CoA + fa1 → PPi + AMP + Iso-C14:0 CoA | cytosol | 6.2.1.2, 6.2.1.3 | Rectum_out_p_ctg_gfa_seq_fa_len_circular_1180293_1178707 | -
fatty-acid--CoA ligase (anteiso-C15:0) | ATP + CoA + fa4 → PPi + AMP + Anteiso-C15:0 CoA | cytosol | 6.2.1.2, 6.2.1.3 | Rectum_out_p_ctg_gfa_seq_fa_len_circular_1180293_1178707 | -
fatty-acid--CoA ligase (Iso-C15:0) | ATP + CoA + fa3 → PPi + AMP + Iso-C15:0 CoA | cytosol | 6.2.1.2, 6.2.1.3 | Rectum_out_p_ctg_gfa_seq_fa_len_circular_1180293_1178707 | -
fatty-acid--CoA ligase (Iso-C16:0) | ATP + CoA + fa6 → PPi + AMP + Iso-C16:0 CoA | cytosol | 6.2.1.2, 6.2.1.3 | Rectum_out_p_ctg_gfa_seq_fa_len_circular_1180293_1178707 | -
fatty-acid--CoA ligase (Iso-C17:0) | ATP + CoA + fa11 → PPi + AMP + Iso-C17:0 CoA | cytosol | 6.2.1.2, 6.2.1.3 | Rectum_out_p_ctg_gfa_seq_fa_len_circular_1180293_1178707 | -
acyl coa transferase (c18:1(c9)) | ATP + CoA + Oleate → PPi + H+ + AMP + cis-octadec-9-enoyl-coa | cytosol | 6.2.1.2, 6.2.1.3 | Rectum_out_p_ctg_gfa_seq_fa_len_circular_1180293_1178707 | -

Subsystem: long-chain fatty acid activation